Sulfadiazine-degrading microbial community (Dengtongchu/Community_gsmm): Benzoate degradation
Organism: an organism or community that the file does not name
20 reactions and 23 genes.
The model file names no subsystems; reactions are grouped by the subsystem or pathway that their identifiers have in BiGG, VMH, KEGG or MetaCyc, so a group may be only a fragment of its pathway.

1. 4 hydroxybenzoate NADPHoxygen oxidoreductase  3 hydroxylating, EC 1.14.13.2, 1.14.13.33
   4-Hydroxybenzoate + H+ + NADPH + O2 => 3,4-Dihydroxybenzoate + H2O + NADP+  (cytosol)
   Genes: G_XPP27339_1 [XPP27339_1_Leucobacter_sp__isolate_H4]

2. Protocatechuate 3 4 dioxygenase, EC 1.13.11.3
   3,4-Dihydroxybenzoate + O2 => Cis,cis-Butadiene-1,2,4-tricarboxylate + 2 H+  (cytosol)
   Genes: G_XPP27364_1 [XPP27364_1_Leucobacter_sp__isolate_H4] and G_XPP27365_1 [XPP27365_1_Leucobacter_sp__isolate_H4]

3. 3 carboxy cis cis muconate cycloisomerase, EC 5.5.1.2
   Cis,cis-Butadiene-1,2,4-tricarboxylate + H+ => 4-Carboxymuconolactone  (cytosol)
   Genes: G_XPP27366_1 [XPP27366_1_Leucobacter_sp__isolate_H4]

4. 4-CARBOXYMUCONOLACTONE-DECARBOXYLASE-RXN, EC 4.1.1.44
   4-Carboxymuconolactone + H+ => 5-Oxo-4,5-dihydrofuran-2-acetate + CO2  (cytosol)
   Genes: G_XPP27368_1 [XPP27368_1_Leucobacter_sp__isolate_H4] or G_XPP27530_1 [XPP27530_1_Leucobacter_sp__isolate_H4]

5. 3-oxoadipate enol-lactone hydrolase, EC 3.1.1.24
   5-Oxo-4,5-dihydrofuran-2-acetate + H2O => 3-Oxoadipate + H+  (cytosol)
   Genes: G_XPP26653_1 [XPP26653_1_Leucobacter_sp__isolate_H4] or G_XPP27367_1 [XPP27367_1_Leucobacter_sp__isolate_H4]

6. 3-oxoadipate CoA-transferase, EC 2.8.3.6
   3-Oxoadipate + Succinyl-CoA => 3-Oxoadipyl-CoA + Succinate  (cytosol)
   Genes: G_XPP27397_1 [XPP27397_1_Leucobacter_sp__isolate_H4] and G_XPP27398_1 [XPP27398_1_Leucobacter_sp__isolate_H4]

7. Benzoate CoA ligase, EC 6.2.1.25
   ATP + Benzoate + CoA + 4 H+ => AMP + Benzoyl-CoA + Diphosphate  (cytosol)
   Genes: G_XPP26328_1 [XPP26328_1_Leucobacter_sp__isolate_H4]

8. 4-hydroxybenzoate--coenzyme A ligase, EC 6.2.1.27
   4-Hydroxybenzoate + ATP + CoA => 4 hydroxybenoyl CoA + AMP + Diphosphate  (cytosol)
   Genes: G_XPP26328_1 [XPP26328_1_Leucobacter_sp__isolate_H4]

9. Catechol 1,2-dioxygenase;, EC 1.13.11.1
   Catechol + O2 => Cis,cis-Muconate + 2 H+  (cytosol)
   Genes: G_XPP27145_1 [XPP27145_1_Leucobacter_sp__isolate_H4]

10. 3-Hydroxybutanoyl-CoA:NADP+ oxidoreductase, EC 1.1.1.157, 1.1.1.35
   Acetoacetyl-CoA + H+ + NADPH <=> (S)-3-Hydroxybutanoyl-CoA + NADP+  (cytosol)
   Genes: G_XPP26855_1 [XPP26855_1_Leucobacter_sp__isolate_H4]

11. 4 hydroxybenzoate NADPHoxygen oxidoreductase  3 hydroxylating, EC 1.14.13.2, 1.14.13.33
   4-Hydroxybenzoate + H+ + NADPH + O2 => 3,4-Dihydroxybenzoate + H2O + NADP+  (cytosol)
   Genes: G_XPB96233_1 [XPB96233_1_Nocardioides_sp__T5]

12. Protocatechuate 3 4 dioxygenase, EC 1.13.11.3
   3,4-Dihydroxybenzoate + O2 => Cis,cis-Butadiene-1,2,4-tricarboxylate + 2 H+  (cytosol)
   Genes: G_XPB96230_1 [XPB96230_1_Nocardioides_sp__T5] and G_XPB96231_1 [XPB96231_1_Nocardioides_sp__T5]

13. 3 carboxy cis cis muconate cycloisomerase, EC 5.5.1.2
   Cis,cis-Butadiene-1,2,4-tricarboxylate + H+ => 4-Carboxymuconolactone  (cytosol)
   Genes: G_XPB96229_1 [XPB96229_1_Nocardioides_sp__T5]

14. 4-CARBOXYMUCONOLACTONE-DECARBOXYLASE-RXN, EC 4.1.1.44
   4-Carboxymuconolactone + H+ => 5-Oxo-4,5-dihydrofuran-2-acetate + CO2  (cytosol)
   Genes: G_XPB96658_1 [XPB96658_1_Nocardioides_sp__T5]

15. 3-oxoadipate enol-lactone hydrolase, EC 3.1.1.24
   5-Oxo-4,5-dihydrofuran-2-acetate + H2O => 3-Oxoadipate + H+  (cytosol)
   Genes: G_XPB96161_1 [XPB96161_1_Nocardioides_sp__T5]

16. 3-oxoadipate CoA-transferase, EC 2.8.3.6
   3-Oxoadipate + Succinyl-CoA => 3-Oxoadipyl-CoA + Succinate  (cytosol)
   Genes: G_XPB96226_1 [XPB96226_1_Nocardioides_sp__T5] and G_XPB96227_1 [XPB96227_1_Nocardioides_sp__T5]

17. Benzoate CoA ligase, EC 6.2.1.25
   ATP + Benzoate + CoA + 4 H+ => AMP + Benzoyl-CoA + Diphosphate  (cytosol)

18. 4-hydroxybenzoate--coenzyme A ligase, EC 6.2.1.27
   4-Hydroxybenzoate + ATP + CoA => 4 hydroxybenoyl CoA + AMP + Diphosphate  (cytosol)

19. Catechol 1,2-dioxygenase;, EC 1.13.11.1
   Catechol + O2 => Cis,cis-Muconate + 2 H+  (cytosol)
   Genes: G_XPB96153_1 [XPB96153_1_Nocardioides_sp__T5]

20. 3-Hydroxybutanoyl-CoA:NADP+ oxidoreductase, EC 1.1.1.157, 1.1.1.35
   Acetoacetyl-CoA + H+ + NADPH <=> (S)-3-Hydroxybutanoyl-CoA + NADP+  (cytosol)
   Genes: G_XPB95902_1 [XPB95902_1_Nocardioides_sp__T5]

Genes: G_XPP27397_1, G_XPP27398_1, G_XPP27368_1, G_XPP27530_1, G_XPP27339_1, G_XPP26328_1, G_XPP27145_1, G_XPP26855_1, G_XPP27366_1, G_XPP26653_1, G_XPP27367_1, G_XPP27364_1, G_XPP27365_1, G_XPB96226_1, G_XPB96227_1, G_XPB96658_1, G_XPB96233_1, G_XPB96153_1, G_XPB95902_1, G_XPB96229_1, G_XPB96161_1, G_XPB96230_1, G_XPB96231_1